Pathway: Amino sugar and nucleotide sugar metabolism - Streptococcus pneumoniae OXC141 (serotype 3)
KEGG pathway snx00520
Organism: Streptococcus pneumoniae OXC141 (serotype 3) (Prokaryotes > Bacteria > Bacilli > Streptococcus)
Projected from a reference pathway through KEGG orthologs, so not all of it need apply to this organism.
Class: Metabolism > Glycan biosynthesis and metabolism

[UDP-MurNAc biosynthesis, Fru-6P => UDP-MurNAc (module M00995, complete in this genome)]
(1) D-Fructose 6-phosphate => D-Glucosamine 6-phosphate. L-Glutamine + D-Fructose 6-phosphate <=> L-Glutamate + D-Glucosamine 6-phosphate (R00768, EC 2.6.1.16). Catalysed by glutamine---fructose-6-phosphate transaminase (isomerizing): glmS (SPNOXC02860).
(2) D-Glucosamine 6-phosphate <=> alpha-D-Glucosamine 1-phosphate. alpha-D-Glucosamine 1-phosphate <=> D-Glucosamine 6-phosphate (R02060, EC 5.4.2.10). Catalysed by phosphoglucosamine mutase: SPNOXC13690.
(3) alpha-D-Glucosamine 1-phosphate => N-Acetyl-alpha-D-glucosamine 1-phosphate. Acetyl-CoA + alpha-D-Glucosamine 1-phosphate <=> CoA + N-Acetyl-alpha-D-glucosamine 1-phosphate (R05332, EC 2.3.1.157). Catalysed by bifunctional UDP-N-acetylglucosamine pyrophosphorylase / glucosamine-1-phosphate N-acetyltransferase: gcaD (SPNOXC08890).
(4) N-Acetyl-alpha-D-glucosamine 1-phosphate => UDP-N-acetyl-alpha-D-glucosamine. UTP + N-Acetyl-alpha-D-glucosamine 1-phosphate <=> Diphosphate + UDP-N-acetyl-alpha-D-glucosamine (R00416, EC 2.7.7.23). Catalysed by bifunctional UDP-N-acetylglucosamine pyrophosphorylase / glucosamine-1-phosphate N-acetyltransferase: gcaD.
(5) UDP-N-acetyl-alpha-D-glucosamine => UDP-N-acetyl-3-(1-carboxyvinyl)-D-glucosamine. Phosphoenolpyruvate + UDP-N-acetyl-alpha-D-glucosamine <=> UDP-N-acetyl-3-(1-carboxyvinyl)-D-glucosamine + Orthophosphate (R00660, EC 2.5.1.7). Catalysed by UDP-N-acetylglucosamine 1-carboxyvinyltransferase: murZ (SPNOXC09920), murA1 (SPNOXC17250).
(6) UDP-N-acetyl-3-(1-carboxyvinyl)-D-glucosamine => UDP-N-acetylmuramate. UDP-N-acetylmuramate + NAD+ <=> UDP-N-acetyl-3-(1-carboxyvinyl)-D-glucosamine + NADH + H+ (R03191, EC 1.3.1.98). Catalysed by UDP-N-acetylmuramate dehydrogenase: murB (SPNOXC12220). Alternatively: UDP-N-acetylmuramate + NADP+ <=> UDP-N-acetyl-3-(1-carboxyvinyl)-D-glucosamine + NADPH + H+ (R03192, EC 1.3.1.98). Catalysed by UDP-N-acetylmuramate dehydrogenase: murB.

[UDP-Glc biosynthesis, Glc => UDP-Glc (module M00549, complete in this genome)]
(1) alpha-D-Glucose => alpha-D-Glucose 6-phosphate. ATP + alpha-D-Glucose <=> ADP + alpha-D-Glucose 6-phosphate (R01786, EC 2.7.1.2). Catalysed by glucokinase: glkA (SPNOXC06130).
(2) alpha-D-Glucose 6-phosphate <=> D-Glucose 1-phosphate. D-Glucose 1-phosphate <=> alpha-D-Glucose 6-phosphate (R00959, EC 5.4.2.2). Catalysed by phosphoglucomutase: pgm (SPNOXC03620), pgmA (SPNOXC13110).
(3) D-Glucose 1-phosphate <=> UDP-glucose. UTP + D-Glucose 1-phosphate <=> Diphosphate + UDP-glucose (R00289, EC 2.7.7.9). Catalysed by UTP--glucose-1-phosphate uridylyltransferase: cap3C (SPNOXC03610), hasC (SPNOXC18450).

[UDP-Gal biosynthesis, Gal => UDP-Gal (module M00554, complete in this genome)]
(1) alpha-D-Galactose => alpha-D-Galactose 1-phosphate. ATP + alpha-D-Galactose <=> ADP + alpha-D-Galactose 1-phosphate (R01092, EC 2.7.1.6). Catalysed by galactokinase: galK (SPNOXC16260).
(2) alpha-D-Galactose 1-phosphate <=> UDP-alpha-D-galactose. UDP-glucose + alpha-D-Galactose 1-phosphate <=> D-Glucose 1-phosphate + UDP-alpha-D-galactose (R00955, EC 2.7.7.12). Catalysed by UDPglucose--hexose-1-phosphate uridylyltransferase: galT (SPNOXC16250).

[Further reactions]
- UDP-glucose => UDP-glucuronate. UDP-glucose + H2O + 2 NAD+ <=> UDP-glucuronate + 2 NADH + 2 H+ (R00286, EC 1.1.1.22). Catalysed by UDPglucose 6-dehydrogenase: ugd (SPNOXC03590).
- D-Fructose 6-phosphate <=> D-Mannose 6-phosphate. D-Mannose 6-phosphate <=> D-Fructose 6-phosphate (R00772, EC 5.3.1.8). Catalysed by mannose-6-phosphate isomerase: pmi (SPNOXC06670).
- UDP-glucose <=> UDP-alpha-D-galactose (R00291, EC 5.1.3.2). Catalysed by UDP-glucose 4-epimerase: galE (SPNOXC14110), SPNOXC16390.
- D-Glucosamine 6-phosphate => D-Fructose 6-phosphate. D-Glucosamine 6-phosphate + H2O <=> D-Fructose 6-phosphate + Ammonia (R00765, EC 3.5.99.6). Catalysed by glucosamine-6-phosphate deaminase: nagB (SPNOXC12470).
- N-Acetyl-D-mannosamine 6-phosphate <=> N-Acetyl-D-glucosamine 6-phosphate. N-Acetyl-D-glucosamine 6-phosphate <=> N-Acetyl-D-mannosamine 6-phosphate (R02087, EC 5.1.3.9). Catalysed by N-acylglucosamine-6-phosphate 2-epimerase: SPNOXC14810.
- N-Acetyl-D-glucosamine 6-phosphate => D-Glucosamine 6-phosphate. N-Acetyl-D-glucosamine 6-phosphate + H2O <=> D-Glucosamine 6-phosphate + Acetate (R02059, EC 3.5.1.25). Catalysed by N-acetylglucosamine-6-phosphate deacetylase: SPNOXC18120.
- Chitobiose => N-Acetyl-D-glucosamine. Chitobiose + H2O <=> 2 N-Acetyl-D-glucosamine (R00022, EC 3.2.1.52). Catalysed by hexosaminidase: strH (SPNOXC00950), gcnA (SPNOXC18880).
- alpha-D-Glucose 6-phosphate <=> beta-D-Fructose 6-phosphate (R02740, EC 5.3.1.9). Catalysed by glucose-6-phosphate isomerase: pgi (SPNOXC18250).
- alpha-D-Glucose 6-phosphate <=> D-Fructose 6-phosphate (R13199, EC 5.3.1.9). Catalysed by glucose-6-phosphate isomerase: pgi.
- D-Glucose 1-phosphate <=> ADP-glucose. ATP + D-Glucose 1-phosphate <=> Diphosphate + ADP-glucose (R00948, EC 2.7.7.27). Catalysed by glucose-1-phosphate adenylyltransferase: glgC (SPNOXC10270), SPNOXC10280.
- D-Mannose => D-Mannose 6-phosphate. Protein N(pi)-phospho-L-histidine + D-Mannose <=> Protein histidine + D-Mannose 6-phosphate (R02630, EC 2.7.1.191). Catalysed by mannose PTS system EIIA component: SPNOXC01010; mannose PTS system EIIAB component: manL (SPNOXC03020); mannose PTS system EIIC component: SPNOXC00990, manM (SPNOXC03010); mannose PTS system EIID component: SPNOXC01000, manN (SPNOXC03000).
- D-Fructose => D-Fructose 6-phosphate. ATP + D-Fructose <=> ADP + D-Fructose 6-phosphate (R00760, EC 2.7.1.4). Catalysed by fructokinase: scrK (SPNOXC15140).
- D-Glucose => alpha-D-Glucose 6-phosphate. Protein N(pi)-phospho-L-histidine + D-Glucose <=> Protein histidine + alpha-D-Glucose 6-phosphate (R02738, EC 2.7.1.199). Catalysed by glucose PTS system EIICB or EIICBA component: SPNOXC14800.
- N-Acetyl-D-galactosamine => N-Acetyl-D-galactosamine 6-phosphate. N-Acetyl-D-galactosamine + Protein N(pi)-phospho-L-histidine <=> N-Acetyl-D-galactosamine 6-phosphate + Protein histidine (R08366, EC 2.7.1.-). Catalysed by N-acetylgalactosamine PTS system EIIA component: SPNOXC03310; N-acetylgalactosamine PTS system EIIB component: agaV (SPNOXC03330); N-acetylgalactosamine PTS system EIIC component: agaW (SPNOXC03340); N-acetylgalactosamine PTS system EIID component: agaD (SPNOXC03350).
- D-Galactosamine => D-Galactosamine 6-phosphate. D-Galactosamine + Protein N(pi)-phospho-L-histidine <=> D-Galactosamine 6-phosphate + Protein histidine (R08367, EC 2.7.1.-). Catalysed by N-acetylgalactosamine PTS system EIIA component: SPNOXC03310.

[Compounds on the reference map, across all species]
UDP-glucose; D-Glucose; UDP-N-acetyl-alpha-D-glucosamine; UDP-alpha-D-galactose; D-Fructose 6-phosphate; D-Fructose; GDP-mannose; D-Glucose 1-phosphate; N-Acetyl-D-glucosamine; D-Mannose; UDP-glucuronate; D-Xylose; UDP-D-xylose; D-Glucuronate; UDP-N-acetyl-D-galactosamine; D-Arabinose; L-Arabinose; alpha-D-Glucose; D-Mannose 6-phosphate; GDP-L-fucose; D-Glucosamine; D-Galacturonate; D-Glucosamine 6-phosphate; N-Acetyl-D-glucosamine 6-phosphate; GDP-glucose; alpha-D-Galactose 1-phosphate; Chitin; ADP-glucose; CDP-glucose; UDP-D-galacturonate; D-Mannose 1-phosphate; N-Acetyl-D-mannosamine; alpha-D-Glucose 6-phosphate; Pectin; Chitosan; dTDP-glucose; UDP-L-arabinose; GDP-D-mannuronate; alpha-D-Galactose; L-Fucose; UDP-N-acetylmuramate; N-Acetyl-D-galactosamine; UDP-N-acetyl-D-mannosamine; UDP-apiose; Chitobiose; D-Galactosamine; GDP-L-galactose; 1,4-beta-D-Xylan; Arabinan; N-Acetylmuramate; L-Fucose 1-phosphate; UDP-alpha-D-galactofuranose; alpha-D-Xylose 1-phosphate; beta-L-Arabinose 1-phosphate; 1-Phospho-alpha-D-galacturonate; N-Acetyl-D-mannosamine 6-phosphate; N-Acetyl-alpha-D-glucosamine 1-phosphate; UDP-N-acetyl-3-(1-carboxyvinyl)-D-glucosamine; D-Glucuronate 1-phosphate; D-Glucosaminide; alpha-D-Glucosamine 1-phosphate; N-Acetyl-D-galactosamine 6-phosphate; D-Galactosamine 6-phosphate; UDP-6-sulfoquinovose; GDP-L-gulose; alpha-D-Arabinopyranose 1-phosphate; N-Acetylmuramic acid 6-phosphate; GDP-D-arabinopyranose; N-Acetyl-alpha-D-galactosamine 1-phosphate; UDP-L-arabinofuranose; 1,6-Anhydro-N-acetyl-beta-muramate; N-Acetylmuramic acid alpha-1-phosphate; alpha-D-Galactosamine 1-phosphate

[Modules complete in this genome]
- UDP-Glc biosynthesis, Glc => UDP-Glc (M00549)
- UDP-Gal biosynthesis, Gal => UDP-Gal (M00554)
- UDP-GlcNAc biosynthesis, prokaryotes, Fru-6P => UDP-GlcNAc (M00909)
- UDP-MurNAc biosynthesis, Fru-6P => UDP-MurNAc (M00995)

[Related pathways]
- Glycolysis / Gluconeogenesis; Pentose and glucuronate interconversions; Fructose and mannose metabolism; Galactose metabolism; Ascorbate and aldarate metabolism; Starch and sucrose metabolism; Streptomycin biosynthesis; Biosynthesis of various nucleotide sugars; Peptidoglycan biosynthesis
